SRR9220777.asm1 (Gibbons-Lab/2021_microbiome_course_data): Nucleotide Metabolism
Organism: an organism or community that the file does not name
11 reactions and 11 genes.
The model file names no subsystems; reactions are grouped by the subsystem or pathway that their identifiers have in BiGG, VMH, KEGG or MetaCyc, so a group may be only a fragment of its pathway.

1. Adenylate kinase (Inorganic triphosphate) (ADK2), EC 2.7.4.3
   AMP + Inorganic triphosphate ⇌ ADP + Diphosphate  (cytosol)
   Genes: k141_21_125

2. Adenylate kinase (Inorganic triphosphate) (ADK2_1)
   AMP + Inorganic triphosphate ⇌ ADP + Diphosphate  (cytosol)
   Genes: k141_21_125

3. NCAIR synthetase and NCAIR mutase (AIRC4)
   5-amino-1-(5-phospho-D-ribosyl)imidazole + ATP + Bicarbonate → 5-amino-1-(5-phospho-D-ribosyl)imidazole-4-carboxylate + ADP + H+ + Phosphate  (cytosol)
   Genes: k141_15_492 and k141_15_493

4. Aspartate carbamoyltransferase (ASPCT_2)
   L-Aspartate + Carbamoyl phosphate → N-Carbamoyl-L-aspartate + H+ + Phosphate  (cytosol)
   Genes: k141_15_203

5. ATP pyridoxal 5'-phosphotransferase (ATPX5P)
   ATP + Pyridoxamine → ADP + Pyridoxamine 5'-phosphate + H+  (cytosol)
   Genes: k141_14_137

6. CTP synthase  NH3 (CTPS1), EC 6.3.4.2
   ATP + Ammonium + UTP → ADP + CTP + 2 H+ + Phosphate  (cytosol)
   Genes: k141_15_260

7. Dihydoorotic acid dehydrogenase NAD (DHORD6)
   (S)-Dihydroorotate + NAD+ → H+ + NADH + Orotate  (cytosol)
   Genes: k141_15_198

8. Glutamyl-tRNA synthetase (GLUTRS_3)
   ATP + L-Glutamate + TRNA (Glu) → AMP + L-Glutamyl-tRNA(Glu) + Diphosphate  (cytosol)
   Genes: k141_21_287

9. 5-Methylcytosine aminohydrolase (MCSNAH), EC 3.5.4.1
   5-Methylcytosine + H2O + H+ → Ammonium + Thymine  (cytosol)
   Genes: k141_15_426

10. NAD kinase dTTP (NADKd)
   DTTP + NAD+ ⇌ DTDP + NADP+ + H+  (cytosol)
   Genes: k141_12_26

11. ITP cytidine 5'-phosphotransferase (UUPP)
   Cytidine + ITP → CMP + IDP + H+  (cytosol)
   Genes: k141_15_106